D-Alanine metabolism in an organism or community that the file does not name
Subsystem of Annotated_Hydrocow_Kbase (AzizBenA/iABA974_SoF1_GEM), a genome-scale metabolic model of an organism or community that the file does not name. It holds 3 reactions and 5 genes.
The model file names no subsystems; reactions are grouped by the subsystem or pathway that their identifiers have in BiGG, VMH, KEGG or MetaCyc, so a group may be only a fragment of its pathway.

reaction | equation | compartment | EC | gene rule | PMID
rxn00283_c0: alanine racemase | L-Alanine <=> D-Alanine | cytosol | 5.1.1.1 | Annotated_genome.CDS.3632 and Annotated_genome.CDS.2124 and Annotated_genome.CDS.1929 | -
rxn00849_c0: D-Alanine:2-oxoglutarate aminotransferase | 2-Oxoglutarate + D-Alanine <=> Pyruvate + D-Glutamate | cytosol | 2.6.1.21 | Annotated_genome.CDS.3081 | -
rxn00851_c0: D-AlanineD-Alanine ligase (ADP-forming) | ATP + 2 D-Alanine => ADP + Phosphate + H+ + Ala-Ala | cytosol | 6.3.2.4 | Annotated_genome.CDS.4599 | -